Biosynthesis of secondary metabolites - Plasmodium berghei
KEGG pathway pbe01110
Organism: Plasmodium berghei (Eukaryotes > Protists > Alveolates > Apicomplexans)
Projected from a reference pathway through KEGG orthologs, so not all of it need apply to this organism.
Class: Pathway map

C5 isoprenoid biosynthesis, non-mevalonate pathway (module M00096, partly present)
Step 1: D-Glyceraldehyde 3-phosphate + Pyruvate <=> 1-Deoxy-D-xylulose 5-phosphate. Pyruvate + D-Glyceraldehyde 3-phosphate <=> 1-Deoxy-D-xylulose 5-phosphate + CO2 (R05636, EC 2.2.1.7). Catalysed by 1-deoxy-D-xylulose-5-phosphate synthase: PBANKA_1351000 (55151860).
Step 2: 1-Deoxy-D-xylulose 5-phosphate <=> 2-C-Methyl-D-erythritol 4-phosphate. 2-C-Methyl-D-erythritol 4-phosphate + NADP+ <=> 1-Deoxy-D-xylulose 5-phosphate + NADPH + H+ (R05688, EC 1.1.1.267). Catalysed by 1-deoxy-D-xylulose-5-phosphate reductoisomerase: PBANKA_1330600 (55151652).
Step 3: 2-C-Methyl-D-erythritol 4-phosphate <=> 4-(Cytidine 5'-diphospho)-2-C-methyl-D-erythritol. Reaction R05633. No gene is listed for this step.
Step 4: 4-(Cytidine 5'-diphospho)-2-C-methyl-D-erythritol <=> 2-Phospho-4-(cytidine 5'-diphospho)-2-C-methyl-D-erythritol. 4-(Cytidine 5'-diphospho)-2-C-methyl-D-erythritol + ATP <=> 2-Phospho-4-(cytidine 5'-diphospho)-2-C-methyl-D-erythritol + ADP (R05634, EC 2.7.1.148). Catalysed by 4-diphosphocytidyl-2-C-methyl-D-erythritol kinase: PBANKA_1102800 (55150390).
Step 5: 2-Phospho-4-(cytidine 5'-diphospho)-2-C-methyl-D-erythritol <=> 2-C-Methyl-D-erythritol 2,4-cyclodiphosphate. 2-Phospho-4-(cytidine 5'-diphospho)-2-C-methyl-D-erythritol <=> 2-C-Methyl-D-erythritol 2,4-cyclodiphosphate + CMP (R05637, EC 4.6.1.12). Catalysed by 2-C-methyl-D-erythritol 2,4-cyclodiphosphate synthase: PBANKA_0306400 (55147987).
Step 6: 2-C-Methyl-D-erythritol 2,4-cyclodiphosphate <=> 1-Hydroxy-2-methyl-2-butenyl 4-diphosphate. 2-C-Methyl-D-erythritol 2,4-cyclodiphosphate + 2 Reduced ferredoxin <=> 1-Hydroxy-2-methyl-2-butenyl 4-diphosphate + H2O + 2 Oxidized ferredoxin (R08689, EC 1.17.7.1). Catalysed by (E)-4-hydroxy-3-methylbut-2-enyl-diphosphate synthase: PBANKA_0507000 (55148374). Alternatively: 1-Hydroxy-2-methyl-2-butenyl 4-diphosphate + H2O + Oxidized flavodoxin <=> 2-C-Methyl-D-erythritol 2,4-cyclodiphosphate + Reduced flavodoxin (R10859, EC 1.17.7.3). Catalysed by (E)-4-hydroxy-3-methylbut-2-enyl-diphosphate synthase: PBANKA_0507000.
Step 7: 1-Hydroxy-2-methyl-2-butenyl 4-diphosphate <=> Isopentenyl diphosphate. 1-Hydroxy-2-methyl-2-butenyl 4-diphosphate + 2 Reduced ferredoxin + 2 H+ <=> Isopentenyl diphosphate + 2 Oxidized ferredoxin + H2O (R05884, EC 1.17.7.4). Catalysed by 4-hydroxy-3-methylbut-2-en-1-yl diphosphate reductase: PBANKA_0208700 (55147842).
Step 8: Isopentenyl diphosphate <=> Dimethylallyl diphosphate. Reaction R01123. No gene is listed for this step.

Heme biosynthesis, plants and bacteria, glutamate => heme (module M00121, partly present)
Step 1: L-Glutamate <=> L-Glutamyl-tRNA(Glu). tRNA(Glu) + L-Glutamate + ATP <=> L-Glutamyl-tRNA(Glu) + Diphosphate + AMP (R05578, EC 6.1.1.17). Catalysed by glutamyl-tRNA synthetase: PBANKA_1133500 (55150702), PBANKA_1362000 (55151976).
Step 2: L-Glutamyl-tRNA(Glu) <=> (S)-4-Amino-5-oxopentanoate. Reaction R04109. No gene is listed for this step.
Step 3: (S)-4-Amino-5-oxopentanoate <=> 5-Aminolevulinate. Reaction R02272. No gene is listed for this step.
Step 4: 5-Aminolevulinate <=> Porphobilinogen. Reaction R00036. No gene is listed for this step.
Step 5: Porphobilinogen <=> Hydroxymethylbilane. 4 Porphobilinogen + H2O <=> Hydroxymethylbilane + 4 Ammonia (R00084, EC 2.5.1.61). Catalysed by hydroxymethylbilane synthase: PBANKA_0608000 (55148651).
Step 6: Hydroxymethylbilane <=> Uroporphyrinogen III. Reaction R03165. No gene is listed for this step.
Step 7: Uroporphyrinogen III <=> Coproporphyrinogen III. Uroporphyrinogen III <=> Coproporphyrinogen III + 4 CO2 (R03197, EC 4.1.1.37). Catalysed by uroporphyrinogen decarboxylase: PBANKA_0105900 (55147677).
Step 8: Coproporphyrinogen III <=> Protoporphyrinogen IX. Coproporphyrinogen III + Oxygen <=> Protoporphyrinogen IX + 2 CO2 + 2 H2O (R03220, EC 1.3.3.3). Catalysed by coproporphyrinogen III oxidase: PBANKA_0906600 (55149519).
Step 9: Protoporphyrinogen IX <=> Protoporphyrin. Protoporphyrinogen IX + 3 Oxygen <=> Protoporphyrin + 3 Hydrogen peroxide (R03222, EC 1.3.3.4). Catalysed by protoporphyrinogen/coproporphyrinogen III oxidase: PBANKA_0512200 (55148426).
Step 10: Protoporphyrin <=> Heme. Protoporphyrin + Fe2+ <=> Heme + 2 H+ (R00310, EC 4.98.1.1). Catalysed by protoporphyrin/coproporphyrin ferrochelatase: PBANKA_1140700 (55150773).

Further reactions
Acetyl-CoA <=> Acetoacetyl-CoA. 2 Acetyl-CoA <=> CoA + Acetoacetyl-CoA (R00238, EC 2.3.1.9). Catalysed by acetyl-CoA C-acetyltransferase: PBANKA_1314600 (55151487).
Glycine <=> L-Serine. 5,10-Methylenetetrahydrofolate + Glycine + H2O <=> Tetrahydrofolate + L-Serine (R00945, EC 2.1.2.1). Catalysed by glycine hydroxymethyltransferase: PBANKA_1450200 (55152542).
Glycine <=> Ammonia. Glycine + Tetrahydrofolate + NAD+ <=> 5,10-Methylenetetrahydrofolate + Ammonia + CO2 + NADH + H+ (R01221, EC 1.4.1.27). Catalysed by dihydrolipoyl dehydrogenase: PBANKA_0714900 (55148980), PBANKA_1446900 (55152508); glycine cleavage system T protein (aminomethyltransferase): PBANKA_1141300 (55150779); glycine cleavage system H protein: PBANKA_0915500 (55149609).
FMN <=> FAD. ATP + FMN <=> Diphosphate + FAD (R00161, EC 2.7.7.2). Catalysed by FAD synthetase: PBANKA_1213400 (55150984).
2-Methoxy-6-all-trans-polyprenyl-1,4-benzoquinol <=> 5-Methoxy-2-methyl-3-(all-trans-polyprenyl)benzene-1,4-diol. S-Adenosyl-L-methionine + 2-Methoxy-6-all-trans-polyprenyl-1,4-benzoquinol <=> S-Adenosyl-L-homocysteine + 5-Methoxy-2-methyl-3-(all-trans-polyprenyl)benzene-1,4-diol (R09737, EC 2.1.1.201). Catalysed by 2-methoxy-6-polyprenyl-1,4-benzoquinol methylase: PBANKA_0302700 (55147950).
D-Mannose 6-phosphate <=> D-Mannose 1-phosphate (R01818, EC 5.4.2.8). Catalysed by phosphomannomutase: PBANKA_0501700 (55148320).
D-Mannose 1-phosphate <=> GDP-mannose. GTP + D-Mannose 1-phosphate <=> Diphosphate + GDP-mannose (R00885, EC 2.7.7.13). Catalysed by mannose-1-phosphate guanylyltransferase: PBANKA_1022300 (55150153).
Glycine <=> 5-Aminolevulinate. Succinyl-CoA + Glycine <=> 5-Aminolevulinate + CoA + CO2 (R00830, EC 2.3.1.37). Catalysed by 5-aminolevulinate synthase: PBANKA_1459200 (55152634).
L-Methionine <=> S-Adenosyl-L-methionine. Orthophosphate + Diphosphate + S-Adenosyl-L-methionine <=> ATP + L-Methionine + H2O (R00177, EC 2.5.1.6). Catalysed by S-adenosylmethionine synthetase: PBANKA_0823100 (55149303).
5-O-(1-Carboxyvinyl)-3-phosphoshikimate <=> Chorismate. 5-O-(1-Carboxyvinyl)-3-phosphoshikimate <=> Chorismate + Orthophosphate (R01714, EC 4.2.3.5). Catalysed by chorismate synthase: PBANKA_1121900 (55150584).
Acetyl-CoA + Oxaloacetate <=> Citrate. Citrate + CoA <=> Acetyl-CoA + H2O + Oxaloacetate (R00351, EC 2.3.3.1). Catalysed by citrate synthase: PBANKA_0506700 (55148371).
Citrate <=> cis-Aconitate. Citrate <=> cis-Aconitate + H2O (R01325, EC 4.2.1.3). Catalysed by aconitate hydratase: PBANKA_1355200 (55151908).
cis-Aconitate <=> Isocitrate. Isocitrate <=> cis-Aconitate + H2O (R01900, EC 4.2.1.3). Catalysed by aconitate hydratase: PBANKA_1355200.
Ammonia <=> L-Glutamine. ATP + L-Glutamate + Ammonia <=> ADP + Orthophosphate + L-Glutamine (R00253, EC 6.3.1.2). Catalysed by glutamine synthetase: PBANKA_0823500 (55149307).
L-Glutamine <=> Carbamoyl phosphate. 2 ATP + L-Glutamine + HCO3- + H2O <=> 2 ADP + Orthophosphate + L-Glutamate + Carbamoyl phosphate (R00575, EC 6.3.5.5). Catalysed by carbamoyl-phosphate synthase: PBANKA_1406700 (55152097).
Isopentenyl diphosphate + Dimethylallyl diphosphate <=> Geranyl diphosphate. Dimethylallyl diphosphate + Isopentenyl diphosphate <=> Diphosphate + Geranyl diphosphate (R01658, EC 2.5.1.1). Catalysed by farnesyl diphosphate synthase: PBANKA_0919800 (55149654).
Isopentenyl diphosphate + Geranyl diphosphate <=> trans,trans-Farnesyl diphosphate. Geranyl diphosphate + Isopentenyl diphosphate <=> Diphosphate + trans,trans-Farnesyl diphosphate (R02003, EC 2.5.1.10). Catalysed by farnesyl diphosphate synthase: PBANKA_0919800.
Phenylpyruvate <=> L-Phenylalanine. L-Phenylalanine + 2-Oxoglutarate <=> Phenylpyruvate + L-Glutamate (R00694, EC 2.6.1.1). Catalysed by aspartate aminotransferase, mitochondrial: PBANKA_0302300 (55147946).
trans,trans-Farnesyl diphosphate <=> ditrans,polycis-Polyprenyl diphosphate. trans,trans-Farnesyl diphosphate + n Isopentenyl diphosphate <=> ditrans,polycis-Polyprenyl diphosphate + n Diphosphate (R05556, EC 2.5.1.87). Catalysed by ditrans,polycis-polyprenyl diphosphate synthase: PBANKA_0704200 (55148874).
trans,trans-Farnesyl diphosphate <=> all-trans-Hexaprenyl diphosphate. trans,trans-Farnesyl diphosphate + 3 Isopentenyl diphosphate <=> all-trans-Hexaprenyl diphosphate + 3 Diphosphate (R09245, EC 2.5.1.83). Catalysed by hexaprenyl diphosphate synthase: PBANKA_0300800 (55147930).
trans,trans-Farnesyl diphosphate <=> S-Farnesyl protein. trans,trans-Farnesyl diphosphate + Protein-cysteine <=> S-Farnesyl protein + Diphosphate (R09844, EC 2.5.1.58). Catalysed by protein farnesyltransferase subunit beta: PBANKA_0901600 (55149469).
Acyl-carrier protein + Malonyl-CoA <=> Malonyl-[acyl-carrier protein]. Malonyl-CoA + Acyl-carrier protein <=> CoA + Malonyl-[acyl-carrier protein] (R01626, EC 2.3.1.39). Catalysed by [acyl-carrier-protein] S-malonyltransferase: PBANKA_1410500 (55152136).
Acetyl-CoA <=> Malonyl-CoA. ATP + Acetyl-CoA + HCO3- <=> ADP + Orthophosphate + Malonyl-CoA (R00742, EC 6.4.1.2). Catalysed by acetyl-CoA carboxylase / biotin carboxylase 1: PBANKA_1332800 (55151674).
Acetate <=> Acetyl-CoA. ATP + Acetate + CoA <=> AMP + Diphosphate + Acetyl-CoA (R00235, EC 6.2.1.1). Catalysed by acetyl-CoA synthetase: PBANKA_1126500 (55150631).
Very-long-chain acyl-CoA + Malonyl-CoA <=> Very-long-chain 3-oxoacyl-CoA. Very-long-chain acyl-CoA + Malonyl-CoA <=> Very-long-chain 3-oxoacyl-CoA + CO2 + CoA (R10825, EC 2.3.1.199). Catalysed by elongation of very long chain fatty acids protein 4: PBANKA_0104700 (55147665).
Malonyl-CoA <=> Dodecanoyl-[acyl-carrier protein]. Malonyl-CoA + Acetyl-CoA <=> Dodecanoyl-[acyl-carrier protein] (R11671). Catalysed by 3-oxoacyl-[acyl-carrier protein] reductase: PBANKA_0823800 (55149310); enoyl-[acyl-carrier protein] reductase I: PBANKA_1229800 (55151150); [acyl-carrier-protein] S-malonyltransferase: PBANKA_1410500.
L-Aspartate <=> Oxaloacetate. L-Aspartate + 2-Oxoglutarate <=> Oxaloacetate + L-Glutamate (R00355, EC 2.6.1.1). Catalysed by aspartate aminotransferase, mitochondrial: PBANKA_0302300.
Oxaloacetate <=> Phosphoenolpyruvate. ATP + Oxaloacetate <=> ADP + Phosphoenolpyruvate + CO2 (R00341, EC 4.1.1.49). Catalysed by phosphoenolpyruvate carboxykinase (ATP): PBANKA_1355900 (55151915).
Pyruvate <=> Phosphoenolpyruvate. ATP + Pyruvate <=> ADP + Phosphoenolpyruvate (R00200, EC 2.7.1.40). Catalysed by pyruvate kinase: PBANKA_0520000 (55148505), PBANKA_1125600 (55150621).
Pyruvate <=> Acetyl-CoA. Pyruvate + CoA + NAD+ <=> Acetyl-CoA + CO2 + NADH + H+ (R00209, EC 1.2.1.104). Catalysed by pyruvate dehydrogenase E1 component subunit alpha: PBANKA_0923800 (55149693); pyruvate dehydrogenase E1 component subunit beta: PBANKA_1310100 (55151443); dihydrolipoyl dehydrogenase: PBANKA_0714900, PBANKA_1446900; pyruvate dehydrogenase E2 component (dihydrolipoyllysine-residue acetyltransferase): PBANKA_0505000 (55148354).
Sinapyl alcohol <=> Syringyl lignin (R03919, EC 1.11.1.7). Catalysed by peroxiredoxin 6: PBANKA_1228000 (55151132).
L-Tyrosine <=> 3-(4-Hydroxyphenyl)pyruvate. L-Tyrosine + 2-Oxoglutarate <=> 3-(4-Hydroxyphenyl)pyruvate + L-Glutamate (R00734, EC 2.6.1.1). Catalysed by aspartate aminotransferase, mitochondrial: PBANKA_0302300.
Coniferyl alcohol <=> Guaiacyl lignin (R02596, EC 1.11.1.7). Catalysed by peroxiredoxin 6: PBANKA_1228000.
4-Coumaryl alcohol <=> p-Hydroxyphenyl lignin (R04007, EC 1.11.1.7). Catalysed by peroxiredoxin 6: PBANKA_1228000.
Geranylgeranyl diphosphate <=> all-trans-Hexaprenyl diphosphate. Geranylgeranyl diphosphate + 2 Isopentenyl diphosphate <=> all-trans-Hexaprenyl diphosphate + 2 Diphosphate (R09246, EC 2.5.1.82). Catalysed by hexaprenyl diphosphate synthase: PBANKA_0300800.
Dimethylallyl diphosphate <=> tRNA containing 6-isopentenyladenosine. Dimethylallyl diphosphate + tRNA adenine <=> Diphosphate + tRNA containing 6-isopentenyladenosine (R01122, EC 2.5.1.75). Catalysed by tRNA dimethylallyltransferase: PBANKA_0606100 (55148632).
Dimethylallyl diphosphate <=> 1-Hydroxy-2-methyl-2-butenyl 4-diphosphate. Dimethylallyl diphosphate + 2 Oxidized ferredoxin + H2O <=> 1-Hydroxy-2-methyl-2-butenyl 4-diphosphate + 2 Reduced ferredoxin + 2 H+ (R08210, EC 1.17.7.4). Catalysed by 4-hydroxy-3-methylbut-2-en-1-yl diphosphate reductase: PBANKA_0208700.
L-Glutamate <=> 2-Oxoglutarate. 2 L-Glutamate + NAD+ <=> L-Glutamine + 2-Oxoglutarate + NADH + H+ (R00093, EC 1.4.1.14). Catalysed by glutamate synthase (NADH): PBANKA_1009500 (55150016).
2-Oxoglutarate <=> Succinyl-CoA. 2-Oxoglutarate + CoA + NAD+ <=> Succinyl-CoA + CO2 + NADH + H+ (R08549, EC 1.2.1.105). Catalysed by 2-oxoglutarate dehydrogenase E1 component: PBANKA_0710100 (55148932); dihydrolipoyl dehydrogenase: PBANKA_0714900, PBANKA_1446900; 2-oxoglutarate dehydrogenase E2 component (dihydrolipoamide succinyltransferase): PBANKA_1419100 (55152222).
Uroporphyrinogen I <=> Coproporphyrinogen I. Uroporphyrinogen I <=> Coproporphyrinogen I + 4 CO2 (R04972, EC 4.1.1.37). Catalysed by uroporphyrinogen decarboxylase: PBANKA_0105900.
Coproporphyrinogen III <=> Coproporphyrin III. Coproporphyrinogen III + 3 Oxygen <=> Coproporphyrin III + 3 Hydrogen peroxide (R04178, EC 1.3.3.15). Catalysed by protoporphyrinogen/coproporphyrinogen III oxidase: PBANKA_0512200.
Heme <=> Heme O. Heme + H2O + trans,trans-Farnesyl diphosphate <=> Heme O + Diphosphate (R07411, EC 2.5.1.141). Catalysed by heme o synthase: PBANKA_1234100 (55151192).
Heme O <=> Heme A. Heme O + H2O + 2 Acceptor <=> Heme A + 2 Reduced acceptor (R07412, EC 1.17.99.9). Catalysed by heme a synthase: PBANKA_1009800 (55150019).
3-Phospho-D-glycerate <=> 3-Phospho-D-glyceroyl phosphate. ATP + 3-Phospho-D-glycerate <=> ADP + 3-Phospho-D-glyceroyl phosphate (R01512, EC 2.7.2.3). Catalysed by phosphoglycerate kinase: PBANKA_0823400 (55149306).
2-Phospho-D-glycerate <=> Phosphoenolpyruvate. 2-Phospho-D-glycerate <=> Phosphoenolpyruvate + H2O (R00658, EC 4.2.1.11). Catalysed by enolase 1/2/3: PBANKA_1214300 (55150993).
2-Phospho-D-glycerate <=> 3-Phospho-D-glycerate (R01518, EC 5.4.2.11). Catalysed by 2,3-bisphosphoglycerate-dependent phosphoglycerate mutase: PBANKA_0928100 (55149736).
Ammonia <=> L-Glutamine. L-Glutamine + H2O <=> L-Glutamate + Ammonia (R00256, EC 6.3.5.5). Catalysed by carbamoyl-phosphate synthase: PBANKA_1406700.
L-Proline <=> (S)-1-Pyrroline-5-carboxylate. L-Proline + NAD+ <=> (S)-1-Pyrroline-5-carboxylate + NADH + H+ (R01248, EC 1.5.1.2). Catalysed by pyrroline-5-carboxylate reductase: PBANKA_1134200 (55150709).
L-Proline <=> (S)-1-Pyrroline-5-carboxylate. L-Proline + NADP+ <=> (S)-1-Pyrroline-5-carboxylate + NADPH + H+ (R01251, EC 1.5.1.2). Catalysed by pyrroline-5-carboxylate reductase: PBANKA_1134200.
ATP + Glycerol <=> ADP + sn-Glycerol 3-phosphate (R00847, EC 2.7.1.30). Catalysed by glycerol kinase: PBANKA_1364300 (55152000).
1,2-Diacyl-sn-glycerol <=> Phosphatidate. Phosphatidate + H2O <=> 1,2-Diacyl-sn-glycerol + Orthophosphate (R02239, EC 3.1.3.4). Catalysed by phosphatidate phosphatase LPIN: PBANKA_0401800 (55148129).
Phosphatidylserine <=> Phosphatidylethanolamine. Phosphatidylserine <=> Phosphatidylethanolamine + CO2 (R02055, EC 4.1.1.65). Catalysed by phosphatidylserine decarboxylase: PBANKA_0828700 (55149359).
Phosphatidate <=> CDP-diacylglycerol. CTP + Phosphatidate <=> Diphosphate + CDP-diacylglycerol (R01799, EC 2.7.7.41). Catalysed by phosphatidate cytidylyltransferase: PBANKA_1032600 (55150261).
Phosphatidate <=> 1-Acyl-sn-glycerol 3-phosphate. Phosphatidate + CoA <=> 1-Acyl-sn-glycerol 3-phosphate + Acyl-CoA (R02241, EC 2.3.1.51). Catalysed by 1-acyl-sn-glycerol-3-phosphate acyltransferase: PBANKA_1308200 (55151423).
1,2-Diacyl-sn-glycerol <=> Phosphatidate. ATP + 1,2-Diacyl-sn-glycerol <=> ADP + Phosphatidate (R02240, EC 2.7.1.107). Catalysed by diacylglycerol kinase (ATP): PBANKA_0831200 (55149386), PBANKA_1334600 (55151692).
Links Triacylglycerol and 1,2-Diacyl-sn-glycerol. Triacylglycerol + CoA <=> 1,2-Diacyl-sn-glycerol + Acyl-CoA (R02251, EC 2.3.1.20). Catalysed by diacylglycerol O-acyltransferase 1: PBANKA_1216200 (55151012).
Phosphatidylethanolamine <=> 1,2-Diacyl-sn-glycerol. Phosphatidylethanolamine + H2O <=> 1,2-Diacyl-sn-glycerol + Ethanolamine phosphate (R02052, EC 3.1.4.62). Catalysed by ceramide phosphoethanolamine synthase / phosphatidylethanolamine phospholipase C: PBANKA_1123900 (55150604).
Phosphatidylethanolamine <=> 1,2-Diacyl-sn-glycerol. CDP-ethanolamine + 1,2-Diacyl-sn-glycerol <=> CMP + Phosphatidylethanolamine (R02057, EC 2.7.8.1). Catalysed by ethanolaminephosphotransferase: PBANKA_1127000 (55150636).
Phosphatidylserine <=> Phosphatidylethanolamine. Phosphatidylethanolamine + L-Serine <=> Phosphatidylserine + Ethanolamine (R07376, EC 2.7.8.29). Catalysed by phosphatidylserine synthase 2: PBANKA_1142700 (55150792).
ADP <=> ATP. ATP + NDP <=> ADP + Nucleoside triphosphate (R00331, EC 2.7.4.6). Catalysed by nucleoside-diphosphate kinase: PBANKA_0104400 (55147662), PBANKA_1142400 (55150789).
L-Ornithine <=> L-Glutamate 5-semialdehyde. L-Ornithine + 2-Oxoglutarate <=> L-Glutamate 5-semialdehyde + L-Glutamate (R00667, EC 2.6.1.13). Catalysed by ornithine--oxo-acid transaminase: PBANKA_0107400 (55147693).
S-Adenosylmethioninamine + Putrescine <=> Spermidine. S-Adenosylmethioninamine + Putrescine <=> 5'-Methylthioadenosine + Spermidine (R01920, EC 2.5.1.16). Catalysed by spermidine synthase: PBANKA_0919300 (55149649).
sn-Glycerol 3-phosphate <=> Glycerone phosphate. sn-Glycerol 3-phosphate + NAD+ <=> Glycerone phosphate + NADH + H+ (R00842, EC 1.1.1.8). Catalysed by glycerol-3-phosphate dehydrogenase (NAD+): PBANKA_0932900 (55149784), PBANKA_1431900 (55152357).
sn-Glycerol 3-phosphate <=> Glycerone phosphate. sn-Glycerol 3-phosphate + FAD <=> Glycerone phosphate + FADH2 (R00848, EC 1.1.5.3). Catalysed by glycerol-3-phosphate dehydrogenase: PBANKA_0404800 (55148159).
sn-Glycerol 3-phosphate <=> 1-Acyl-sn-glycerol 3-phosphate. sn-Glycerol 3-phosphate + Acyl-CoA <=> 1-Acyl-sn-glycerol 3-phosphate + CoA (R00851, EC 2.3.1.15). Catalysed by glycerol-3-phosphate O-acyltransferase / dihydroxyacetone phosphate acyltransferase: PBANKA_1428500 (55152321).
D-Ribulose 5-phosphate <=> D-Xylulose 5-phosphate (R01529, EC 5.1.3.1). Catalysed by ribulose-phosphate 3-epimerase: PBANKA_1435100 (55152390).
3-Methoxy-4-hydroxy-5-polyprenylbenzoate <=> 2-Polyprenyl-6-methoxyphenol. 3-Methoxy-4-hydroxy-5-polyprenylbenzoate <=> 2-Polyprenyl-6-methoxyphenol + CO2 (R08772, EC 4.1.1.130). Catalysed by 4-hydroxy-3-methoxy-5-polyprenylbenzoate decarboxylase: PBANKA_0935400 (55149809).
2-Polyprenyl-6-methoxy-1,4-benzoquinone <=> 2-Polyprenyl-3-methyl-6-methoxy-1,4-benzoquinone. 2-Polyprenyl-6-methoxy-1,4-benzoquinone + S-Adenosyl-L-methionine <=> 2-Polyprenyl-3-methyl-6-methoxy-1,4-benzoquinone + S-Adenosyl-L-homocysteine (R08774). Catalysed by 2-methoxy-6-polyprenyl-1,4-benzoquinol methylase: PBANKA_0302700.
D-Fructose 6-phosphate <=> D-Fructose 1,6-bisphosphate. ATP + D-Fructose 6-phosphate <=> ADP + D-Fructose 1,6-bisphosphate (R00756, EC 2.7.1.11). Catalysed by 6-phosphofructokinase: PBANKA_0816400 (55149235).
D-Fructose 1,6-bisphosphate <=> Glycerone phosphate + D-Glyceraldehyde 3-phosphate (R01068, EC 4.1.2.13). Catalysed by fructose-bisphosphate aldolase, class I: PBANKA_1308600 (55151427).
D-Glyceraldehyde 3-phosphate <=> Glycerone phosphate (R01015, EC 5.3.1.1). Catalysed by triosephosphate isomerase (TIM): PBANKA_0806500 (55149134), PBANKA_1303800 (55151380).
D-Glyceraldehyde 3-phosphate <=> 3-Phospho-D-glyceroyl phosphate. D-Glyceraldehyde 3-phosphate + Orthophosphate + NAD+ <=> 3-Phospho-D-glyceroyl phosphate + NADH + H+ (R01061, EC 1.2.1.12). Catalysed by glyceraldehyde 3-phosphate dehydrogenase (phosphorylating): PBANKA_1326400 (55151605).
D-Glyceraldehyde 3-phosphate + D-Fructose 6-phosphate <=> D-Erythrose 4-phosphate + D-Xylulose 5-phosphate. D-Fructose 6-phosphate + D-Glyceraldehyde 3-phosphate <=> D-Erythrose 4-phosphate + D-Xylulose 5-phosphate (R01067, EC 2.2.1.1). Catalysed by transketolase: PBANKA_0109100 (55147710).
D-Glyceraldehyde 3-phosphate + Sedoheptulose 7-phosphate <=> D-Xylulose 5-phosphate + D-Ribose 5-phosphate. Sedoheptulose 7-phosphate + D-Glyceraldehyde 3-phosphate <=> D-Ribose 5-phosphate + D-Xylulose 5-phosphate (R01641, EC 2.2.1.1). Catalysed by transketolase: PBANKA_0109100.
D-Ribose 5-phosphate <=> 5-Phospho-alpha-D-ribose 1-diphosphate. ATP + D-Ribose 5-phosphate <=> AMP + 5-Phospho-alpha-D-ribose 1-diphosphate (R01049, EC 2.7.6.1). Catalysed by ribose-phosphate pyrophosphokinase: PBANKA_1340300 (55151749), PBANKA_1343000 (55151776).
D-Ribose 5-phosphate <=> D-Ribulose 5-phosphate (R01056, EC 5.3.1.6). Catalysed by ribose 5-phosphate isomerase A: PBANKA_1114200 (55150505).
2-Oxoadipate <=> Glutaryl-CoA. 2-Oxoadipate + CoA + NAD+ <=> Glutaryl-CoA + CO2 + NADH + H+ (R01933, EC 1.2.1.-). Catalysed by dihydrolipoyl dehydrogenase: PBANKA_0714900, PBANKA_1446900; 2-oxoglutarate dehydrogenase E2 component (dihydrolipoamide succinyltransferase): PBANKA_1419100.
L-Arginine <=> Urea + L-Ornithine. L-Arginine + H2O <=> L-Ornithine + Urea (R00551, EC 3.5.3.1). Catalysed by arginase: PBANKA_0414800 (55148265).
Isocitrate <=> Oxalosuccinate. Isocitrate + NADP+ <=> Oxalosuccinate + NADPH + H+ (R01899, EC 1.1.1.42). Catalysed by isocitrate dehydrogenase: PBANKA_1358600 (55151942).
Oxalosuccinate <=> 2-Oxoglutarate. Oxalosuccinate <=> 2-Oxoglutarate + CO2 (R00268, EC 1.1.1.42). Catalysed by isocitrate dehydrogenase: PBANKA_1358600.
(S)-Malate <=> Oxaloacetate. (S)-Malate + Quinone <=> Oxaloacetate + Hydroquinone (R00361, EC 1.1.5.4). Catalysed by malate dehydrogenase (quinone): PBANKA_1116300 (55150526).
(S)-Malate <=> Fumarate. (S)-Malate <=> Fumarate + H2O (R01082, EC 4.2.1.2). Catalysed by fumarate hydratase, class I: PBANKA_0828100 (55149353).
D-Glucose 1-phosphate <=> alpha-D-Glucose 6-phosphate (R00959, EC 5.4.2.2). Catalysed by phosphoglucomutase: PBANKA_1210900 (55150959).
alpha-D-Glucose 6-phosphate <=> beta-D-Glucose 6-phosphate (R02739, EC 5.3.1.9). Catalysed by glucose-6-phosphate isomerase: PBANKA_1008800 (55150009).
beta-D-Glucose 6-phosphate <=> D-Glucono-1,5-lactone 6-phosphate. beta-D-Glucose 6-phosphate + NADP+ <=> D-Glucono-1,5-lactone 6-phosphate + NADPH + H+ (R02736, EC 1.1.1.363, 1.1.1.49). Catalysed by glucose-6-phosphate 1-dehydrogenase: PBANKA_1317500 (55151516).
6-Phospho-D-gluconate <=> D-Ribulose 5-phosphate. 6-Phospho-D-gluconate + NADP+ <=> D-Ribulose 5-phosphate + CO2 + NADPH + H+ (R01528, EC 1.1.1.44). Catalysed by 6-phosphogluconate dehydrogenase: PBANKA_1318400 (55151525).
6-Phospho-D-gluconate <=> D-Ribulose 5-phosphate. 6-Phospho-D-gluconate + NAD+ <=> D-Ribulose 5-phosphate + CO2 + NADH + H+ (R10221, EC 1.1.1.343). Catalysed by 6-phosphogluconate dehydrogenase: PBANKA_1318400.
beta-D-Glucose 6-phosphate <=> D-Glucono-1,5-lactone 6-phosphate. beta-D-Glucose 6-phosphate + NAD+ <=> D-Glucono-1,5-lactone 6-phosphate + NADH + H+ (R10907, EC 1.1.1.363). Catalysed by glucose-6-phosphate 1-dehydrogenase: PBANKA_1317500.
alpha-D-Glucose 6-phosphate <=> beta-D-Fructose 6-phosphate (R02740, EC 5.3.1.9). Catalysed by glucose-6-phosphate isomerase: PBANKA_1008800.
alpha-D-Glucose 6-phosphate <=> D-Fructose 6-phosphate (R13199, EC 5.3.1.9). Catalysed by glucose-6-phosphate isomerase: PBANKA_1008800.
D-Glucose 1-phosphate <=> D-Glucose 6-phosphate (R08639, EC 5.4.2.2). Catalysed by phosphoglucomutase: PBANKA_1210900.
D-Glucose 6-phosphate <=> D-Glucose. ATP + D-Glucose <=> ADP + D-Glucose 6-phosphate (R00299, EC 2.7.1.1). Catalysed by hexokinase: PBANKA_1122900 (55150594).
D-Glucose 6-phosphate <=> D-Fructose 6-phosphate (R00771, EC 5.3.1.9). Catalysed by glucose-6-phosphate isomerase: PBANKA_1008800.
D-Glucose 6-phosphate <=> 1D-myo-Inositol 3-phosphate (R07324, EC 5.5.1.4). Catalysed by myo-inositol-1-phosphate synthase: PBANKA_1111400 (55150476).
Succinate <=> Succinyl-CoA. GTP + Succinate + CoA <=> GDP + Orthophosphate + Succinyl-CoA (R00432, EC 6.2.1.4). Catalysed by succinyl-CoA synthetase alpha subunit: PBANKA_0938500 (55149845); succinyl-CoA synthetase beta subunit: PBANKA_1013200 (55150052).
Succinate <=> Succinyl-CoA. ITP + Succinate + CoA <=> IDP + Orthophosphate + Succinyl-CoA (R00727, EC 6.2.1.4). Catalysed by succinyl-CoA synthetase alpha subunit: PBANKA_0938500; succinyl-CoA synthetase beta subunit: PBANKA_1013200.
Succinate <=> Fumarate. Quinone + Succinate <=> Hydroquinone + Fumarate (R02164, EC 1.3.5.1). Catalysed by succinate dehydrogenase (ubiquinone) flavoprotein subunit: PBANKA_0518200 (55148487); succinate dehydrogenase (ubiquinone) iron-sulfur subunit: PBANKA_1428800 (55152324).
Fe-coproporphyrin III <=> Coproporphyrin III. Fe-coproporphyrin III + 2 H+ <=> Coproporphyrin III + Fe2+ (R11329, EC 4.99.1.9). Catalysed by protoporphyrin/coproporphyrin ferrochelatase: PBANKA_1140700.
Aminofructose 6-phosphate <=> Iminoerythrose 4-phosphate. Aminofructose 6-phosphate + D-Ribose 5-phosphate <=> Iminoerythrose 4-phosphate + Sedoheptulose 7-phosphate (R06590, EC 2.2.1.1). Catalysed by transketolase: PBANKA_0109100.
AMP <=> ADP. ATP + AMP <=> 2 ADP (R00127, EC 2.7.4.3). Catalysed by adenylate kinase: PBANKA_0713900 (55148970), PBANKA_0717600 (55149007), PBANKA_1207200 (55150922); adenylate kinase: PBANKA_0202800 (55147782).
AMP <=> IMP. AMP + H2O <=> IMP + Ammonia (R00181, EC 3.5.4.6). Catalysed by AMP deaminase: PBANKA_1344400 (55151791).
IMP <=> Xanthosine 5'-phosphate. IMP + NAD+ + H2O <=> Xanthosine 5'-phosphate + NADH + H+ (R01130, EC 1.1.1.205). Catalysed by IMP dehydrogenase: PBANKA_0821700 (55149289).
Xanthosine 5'-phosphate <=> Xanthine. Xanthosine 5'-phosphate + Diphosphate <=> Xanthine + 5-Phospho-alpha-D-ribose 1-diphosphate (R02142, EC 2.4.2.8). Catalysed by hypoxanthine phosphoribosyltransferase: PBANKA_1210800 (55150958).
L-Asparagine <=> L-Aspartate. ATP + L-Aspartate + L-Glutamine + H2O <=> AMP + Diphosphate + L-Asparagine + L-Glutamate (R00578, EC 6.3.5.4). Catalysed by asparagine synthase (glutamine-hydrolysing): PBANKA_0407600 (55148190).
beta-D-Glucose <=> beta-D-Glucose 6-phosphate. ATP + beta-D-Glucose <=> ADP + beta-D-Glucose 6-phosphate (R01600, EC 2.7.1.1). Catalysed by hexokinase: PBANKA_1122900.
Apo-[acyl-carrier protein] <=> Acyl-carrier protein. CoA + Apo-[acyl-carrier protein] <=> Adenosine 3',5'-bisphosphate + Acyl-carrier protein (R01625, EC 2.7.8.7). Catalysed by holo-[acyl-carrier protein] synthase: PBANKA_0521600 (55148524).
alpha-D-Glucose <=> alpha-D-Glucose 6-phosphate. ATP + alpha-D-Glucose <=> ADP + alpha-D-Glucose 6-phosphate (R01786, EC 2.7.1.1). Catalysed by hexokinase: PBANKA_1122900.
Links (S)-2-Methylbutanoyl-CoA and CoA. (S)-2-Methylbutanoyl-CoA + Enzyme N6-(dihydrolipoyl)lysine <=> CoA + [Dihydrolipoyllysine-residue (2-methylpropanoyl)transferase] S-(2-methylbutanoyl)dihydrolipoyllysine (R03174, EC 2.3.1.168). Catalysed by 2-oxoisovalerate dehydrogenase E2 component (dihydrolipoyl transacylase): PBANKA_0402300 (55148134).
1-(5'-Phosphoribosyl)-5-amino-4-(N-succinocarboxamide)-imidazole <=> 1-(5'-Phosphoribosyl)-5-amino-4-imidazolecarboxamide. 1-(5'-Phosphoribosyl)-5-amino-4-(N-succinocarboxamide)-imidazole <=> Fumarate + 1-(5'-Phosphoribosyl)-5-amino-4-imidazolecarboxamide (R04559, EC 4.3.2.2). Catalysed by adenylosuccinate lyase: PBANKA_0304300 (55147966).
Very-long-chain (3R)-3-hydroxyacyl-CoA <=> Very-long-chain 3-oxoacyl-CoA. Very-long-chain (3R)-3-hydroxyacyl-CoA + NADP+ <=> Very-long-chain 3-oxoacyl-CoA + NADPH + H+ (R10826, EC 1.1.1.330). Catalysed by 17beta-estradiol 17-dehydrogenase / very-long-chain 3-oxoacyl-CoA reductase: PBANKA_0522400 (55148532).
Very-long-chain (3R)-3-hydroxyacyl-CoA <=> Very-long-chain trans-2,3-dehydroacyl-CoA. Very-long-chain (3R)-3-hydroxyacyl-CoA <=> Very-long-chain trans-2,3-dehydroacyl-CoA + H2O (R10827, EC 4.2.1.134). Catalysed by very-long-chain (3R)-3-hydroxyacyl-CoA dehydratase: PBANKA_1346500 (55151813).
Very-long-chain trans-2,3-dehydroacyl-CoA <=> Very-long-chain acyl-CoA. Very-long-chain acyl-CoA + NADP+ <=> Very-long-chain trans-2,3-dehydroacyl-CoA + NADPH + H+ (R10828, EC 1.3.1.93). Catalysed by very-long-chain enoyl-CoA reductase: PBANKA_0912700 (55149581).
UDP-glucose <=> D-Glucose 1-phosphate. UTP + D-Glucose 1-phosphate <=> Diphosphate + UDP-glucose (R00289, EC 2.7.7.64). Catalysed by UDP-sugar pyrophosphorylase: PBANKA_1232300 (55151174).
D-Fructose <=> D-Fructose 6-phosphate. ATP + D-Fructose <=> ADP + D-Fructose 6-phosphate (R00760, EC 2.7.1.1). Catalysed by hexokinase: PBANKA_1122900.
(S)-3-Methyl-2-oxopentanoic acid + Enzyme N6-(lipoyl)lysine <=> [Dihydrolipoyllysine-residue (2-methylpropanoyl)transferase] S-(2-methylbutanoyl)dihydrolipoyllysine + CO2 (R04225, EC 1.2.4.4). Catalysed by 2-oxoisovalerate dehydrogenase E1 component subunit alpha: PBANKA_1411100 (55152143); 2-oxoisovalerate dehydrogenase E1 component subunit beta: PBANKA_1104200 (55150404).
Enzyme N6-(dihydrolipoyl)lysine + NAD+ <=> Enzyme N6-(lipoyl)lysine + NADH + H+ (R07618, EC 1.8.1.4). Catalysed by dihydrolipoyl dehydrogenase: PBANKA_0714900, PBANKA_1446900.
